One subsystem of GCA_030284685.1 (dienerlab/2026_strain_course), a genome-scale metabolic model of an organism or community that the file does not name: 45 reactions and 3 genes.

- H2O + Galactosylglycerol => Glycerol + Galactose in the cytosol. Galactosylglycerol galactohydrolase (EC 3.2.1.22), encoded by JASUZV010000001_1_253. KEGG R01104; MetaNetX MNXR100115.
- H2O + Galactinol => Galactose + L-Inositol in the cytosol. 3-O-alpha-D-Galactosyl-1D-myo-inositol galactohydrolase (EC 3.2.1.22), encoded by JASUZV010000001_1_253. KEGG R01194, R06093; MetaNetX MNXR99984.
- H2O + Epimelibiose => Galactose + D-Mannose in the cytosol. Epimelibiose galactohydrolase (EC 3.2.1.22), encoded by JASUZV010000001_1_253. KEGG R01329, R06142; MetaNetX MNXR97918.
- H2O + Lactose-6-phosphate => Phosphate + LACT in the cytosol. glycosyl hydrolase family 35 protein (EC 3.2.1.23), encoded by JASUZV010000001_1_246 or JASUZV010000013_1_13.
- H2O + LACT => D-Glucose + Galactose in the cytosol. Lactose galactohydrolase (EC 3.2.1.108), encoded by JASUZV010000001_1_246 or JASUZV010000013_1_13. KEGG R01100, R06114; MetaNetX MNXR101000.
- H2O + LACT => Galactose + ALPHA-D-GLUCOSE in the cytosol. Lactose galactohydrolase (EC 3.2.1.108), encoded by JASUZV010000001_1_246 or JASUZV010000013_1_13.
- H2O + Melibiitol => Galactose + Sorbitol in the cytosol. Melibiitol galactohydrolase (EC 3.2.1.22), encoded by JASUZV010000001_1_253. KEGG R02926; MetaNetX MNXR101463.
- H2O + D-Galactosyl-D-galactosyl-D-glucosyl-N-acylsphingosine => Galactose + LacCer in the cytosol. D-Galactosyl-D-galactosyl-D-glucosyl-N-acylsphingosine (EC 3.2.1.22), encoded by JASUZV010000001_1_253.
- H2O + LacCer => beta D-Galactose + Glucocerebroside in the cytosol. beta-D-Galactosyl-1,4-beta-D-glucosylceramide galactohydrolase (EC 3.2.1.23), encoded by JASUZV010000001_1_246 or JASUZV010000013_1_13.
- H2O + LacCer => Galactose + Glucocerebroside in the cytosol. beta-D-Galactosyl-1,4-beta-D-glucosylceramide galactohydrolase (EC 3.2.1.23), encoded by JASUZV010000001_1_246 or JASUZV010000013_1_13. KEGG R03355, R06099; MetaNetX MNXR108115.
- H2O + LacCer => Glucocerebroside + alpha-D-Galactose in the cytosol. R06099 (EC 3.2.1.23), encoded by JASUZV010000001_1_246 or JASUZV010000013_1_13.
- H2O + Stachyose => Galactose + Melitose in the cytosol. a-galactosidase (stachyose) (EC 3.2.1.22), encoded by JASUZV010000001_1_253. KEGG R03634, R06152; MetaNetX MNXR100010.
- H2O + Melitose => Sucrose + Galactose in the cytosol. Raffinose galactohydrolase (EC 3.2.1.22), encoded by JASUZV010000001_1_253. KEGG R01103, R06070; MetaNetX MNXR103419.
- H2O + Melitose => Sucrose + beta D-Galactose in the cytosol. Raffinose galactohydrolase (EC 3.2.1.22), encoded by JASUZV010000001_1_253.
- H2O + Melitose => Sucrose + alpha-D-Galactose in the cytosol. Raffinose galactohydrolase (EC 3.2.1.22), encoded by JASUZV010000001_1_253.
- H2O + Digalactosylceramide <=> Galactose + Cerebroside in the cytosol. alpha-galactosidase, putative / melibiase, putative / alpha-D-galactoside galactohydrolase, putative (EC 3.2.1.22), encoded by JASUZV010000001_1_253.
- H2O + DGDG <=> Galactose + MGDG in the cytosol. alpha-galactosidase, putative / melibiase, putative / alpha-D-galactoside galactohydrolase, putative (EC 3.2.1.22), encoded by JASUZV010000001_1_253.
- H2O + GM1 <=> Galactose + GM2 in the cytosol. glycosyl hydrolase family 35 protein (EC 3.2.1.23), encoded by JASUZV010000001_1_246 or JASUZV010000013_1_13.
- H2O + 3-Ketolactose => beta-D-Glucose + 3-Keto-beta-D-galactose in the cytosol. 3-Ketolactose galactohydrolase (EC 3.2.1.23), encoded by JASUZV010000001_1_246 or JASUZV010000013_1_13. KEGG R04783, R06144; MetaNetX MNXR109113.
- H2O + GA1 => Galactose + GA2 in the cytosol. Gal-beta1->3GalNAc-beta1->4Gal-beta1->4Glc-beta1->1'Cer galactohydrolase (EC 3.2.1.23), encoded by JASUZV010000001_1_246 or JASUZV010000013_1_13. KEGG R05112, R05994; MetaNetX MNXR109324.
- H2O + Manninotriose => Galactose + Melibiose in the cytosol. rxn03838 (EC 3.2.1.22), encoded by JASUZV010000001_1_253. KEGG R05549, R06096; MetaNetX MNXR101747.
- H2O + Melibiose => D-Glucose + Galactose in the cytosol. melibiose galactohydrolase (EC 3.2.1.22), encoded by JASUZV010000001_1_253. KEGG R01101, R06091; MetaNetX MNXR97317.
- H2O + Melibiose => beta-D-Glucose + alpha-D-Galactose in the cytosol. alpha-D-galactosidase (EC 3.2.1.22), encoded by JASUZV010000001_1_253.
- H2O + Melibiose => ALPHA-D-GLUCOSE + alpha-D-Galactose in the cytosol. melibiose galactohydrolase (EC 3.2.1.22), encoded by JASUZV010000001_1_253.
- H2O + Digalactosylceramide => Galactose + Cerebroside in the cytosol. Digalactosylceramide galactohydrolase (EC 3.2.1.22), encoded by JASUZV010000001_1_253.
- H2O + DGDG => Galactose + MGDG in the cytosol. Digalactosyl-diacylglycerol galactohydrolase (EC 3.2.1.22), encoded by JASUZV010000001_1_253. KEGG R04470; MetaNetX MNXR108908.
- H2O + GM1 => Galactose + GM2 in the cytosol. D-Galactosyl-N-acetyl-D-galactosaminyl-(N-acetylneuraminyl)-D- galactosyl-D-glucosylceramide galactohydrolase (EC 3.2.1.23), encoded by JASUZV010000001_1_246 or JASUZV010000013_1_13. KEGG R04633, R06010; MetaNetX MNXR109012.
- H2O + Galactosylglycerol => Glycerol + beta D-Galactose in the cytosol. Galactosylglycerol galactohydrolase (EC 3.2.1.22), encoded by JASUZV010000001_1_253.
- H2O + Galactosylglycerol => Glycerol + alpha-D-Galactose in the cytosol. Galactosylglycerol galactohydrolase (EC 3.2.1.22), encoded by JASUZV010000001_1_253.
- H2O + Galactinol => L-Inositol + beta D-Galactose in the cytosol. 1-alpha-D-Galactosyl-myo-inositol galactohydrolase (EC 3.2.1.22), encoded by JASUZV010000001_1_253.
- H2O + Galactinol => L-Inositol + alpha-D-Galactose in the cytosol. 1-alpha-D-Galactosyl-myo-inositol galactohydrolase (EC 3.2.1.22), encoded by JASUZV010000001_1_253.
- H2O + Epimelibiose => alpha-D-Galactose + ALPHA-D-MANNOSE in the cytosol. Epimelibiose galactohydrolase (EC 3.2.1.22), encoded by JASUZV010000001_1_253.
- H2O + Melibiitol => Sorbitol + beta D-Galactose in the cytosol. Melibiitol galactohydrolase (EC 3.2.1.22), encoded by JASUZV010000001_1_253.
- H2O + Melibiitol => Sorbitol + alpha-D-Galactose in the cytosol. Melibiitol galactohydrolase (EC 3.2.1.22), encoded by JASUZV010000001_1_253.
- H2O + Stachyose => Melitose + beta D-Galactose in the cytosol. R03634 (EC 3.2.1.22), encoded by JASUZV010000001_1_253.
- H2O + Stachyose => Melitose + alpha-D-Galactose in the cytosol. R03634 (EC 3.2.1.22), encoded by JASUZV010000001_1_253.
- H2O + Digalactosylceramide => beta D-Galactose + Cerebroside in the cytosol. Digalactosylceramide galactohydrolase (EC 3.2.1.22), encoded by JASUZV010000001_1_253.
- H2O + Digalactosylceramide => Cerebroside + alpha-D-Galactose in the cytosol. Digalactosylceramide galactohydrolase (EC 3.2.1.22), encoded by JASUZV010000001_1_253.
- H2O + 2,3-Di-O-acyl-1-O-(6-O-alpha-D-galactosyl-beta-D-galactosyl)-D- glycerol => beta D-Galactose + MGDG in the cytosol. Digalactosyl-diacylglycerol galactohydrolase (EC 3.2.1.22), encoded by JASUZV010000001_1_253.
- H2O + 2,3-Di-O-acyl-1-O-(6-O-alpha-D-galactosyl-beta-D-galactosyl)-D- glycerol => MGDG + alpha-D-Galactose in the cytosol. Digalactosyl-diacylglycerol galactohydrolase (EC 3.2.1.22), encoded by JASUZV010000001_1_253.
- H2O + GM1 => beta D-Galactose + GM2 in the cytosol. D-Galactosyl-N-acetyl-D-galactosaminyl-(N-acetylneuraminyl)-D- galactosyl-D-glucosylceramide galactohydrolase (EC 3.2.1.23), encoded by JASUZV010000001_1_246 or JASUZV010000013_1_13.
- H2O + GM1 => GM2 + alpha-D-Galactose in the cytosol. D-Galactosyl-N-acetyl-D-galactosaminyl-(N-acetylneuraminyl)-D- galactosyl-D-glucosylceramide galactohydrolase (EC 3.2.1.23), encoded by JASUZV010000001_1_246 or JASUZV010000013_1_13.
- H2O + GA1 => beta D-Galactose + GA2 in the cytosol. Gal-beta1->3GalNAc-beta1->4Gal-beta1->4Glc-beta1->1'Cer galactohydrolase (EC 3.2.1.23), encoded by JASUZV010000001_1_246 or JASUZV010000013_1_13.
- H2O + GA1 => GA2 + alpha-D-Galactose in the cytosol. Gal-beta1->3GalNAc-beta1->4Gal-beta1->4Glc-beta1->1'Cer galactohydrolase (EC 3.2.1.23), encoded by JASUZV010000001_1_246 or JASUZV010000013_1_13.
- H2O + Manninotriose => Melibiose + alpha-D-Galactose in the cytosol. R05549 (EC 3.2.1.22), encoded by JASUZV010000001_1_253.

Genes: JASUZV010000001_1_246, JASUZV010000013_1_13, JASUZV010000001_1_253

Subsystem: MUC-GLYCAN DEG